# Glycerophospholipid metabolism - Yersinia pseudotuberculosis MD67
KEGG pathway ypu00564
Organism: Yersinia pseudotuberculosis MD67 (Prokaryotes > Bacteria > Enterobacteria > Yersinia)
Projected from a reference pathway through KEGG orthologs, so not all of it need apply to this organism.
Class: Metabolism > Lipid metabolism

[Phosphatidylethanolamine (PE) biosynthesis, PA => PS => PE (module M00093, complete in this genome)]
Step 1: Phosphatidate => CDP-diacylglycerol. CTP + Phosphatidate <=> Diphosphate + CDP-diacylglycerol (R01799, EC 2.7.7.41). Catalysed by phosphatidate cytidylyltransferase: cdsA (BZ21_2310), BZ21_290.
Step 2: CDP-diacylglycerol => Phosphatidylserine. CDP-diacylglycerol + L-Serine <=> CMP + Phosphatidylserine (R01800, EC 2.7.8.8). Catalysed by CDP-diacylglycerol---serine O-phosphatidyltransferase: pssA (BZ21_96).
Step 3: Phosphatidylserine => Phosphatidylethanolamine. Phosphatidylserine <=> Phosphatidylethanolamine + CO2 (R02055, EC 4.1.1.65). Catalysed by phosphatidylserine decarboxylase: psd (BZ21_3786).

[Further reactions]
  1,2-Diacyl-sn-glycerol => Phosphatidate. ATP + 1,2-Diacyl-sn-glycerol <=> ADP + Phosphatidate (R02240, EC 2.7.1.107). Catalysed by diacylglycerol kinase (ATP): dgkA (BZ21_3739).
  Phosphatidylcholine => 1-Acyl-sn-glycero-3-phosphocholine. Phosphatidylcholine + H2O <=> 1-Acyl-sn-glycero-3-phosphocholine + Fatty acid (R01315, EC 3.1.1.4). Catalysed by phospholipase A1/A2: pldA (BZ21_3558).
  Phosphatidylcholine => 2-Acyl-sn-glycero-3-phosphocholine. Phosphatidylcholine + H2O <=> 2-Acyl-sn-glycero-3-phosphocholine + Fatty acid (R01316, EC 3.1.1.32). Catalysed by phospholipase A1/A2: pldA.
  sn-Glycero-3-phosphocholine => sn-Glycerol 3-phosphate + Choline. sn-Glycero-3-phosphocholine + H2O <=> Choline + sn-Glycerol 3-phosphate (R01030, EC 3.1.4.46). Catalysed by glycerophosphoryl diester phosphodiesterase: BZ21_3565, ugpQ (BZ21_3599).
  sn-Glycerol 3-phosphate <=> Glycerone phosphate. sn-Glycerol 3-phosphate + NAD+ <=> Glycerone phosphate + NADH + H+ (R00842, EC 1.1.1.94). Catalysed by glycerol-3-phosphate dehydrogenase (NAD(P)+): BZ21_3407.
  1-Acyl-sn-glycerol 3-phosphate => Phosphatidate. Phosphatidate + CoA <=> 1-Acyl-sn-glycerol 3-phosphate + Acyl-CoA (R02241, EC 2.3.1.51). Catalysed by 1-acyl-sn-glycerol-3-phosphate acyltransferase: plsC (BZ21_2672).
  sn-Glycerol 3-phosphate <=> Glycerone phosphate. sn-Glycerol 3-phosphate + NADP+ <=> Glycerone phosphate + NADPH + H+ (R00844, EC 1.1.1.94). Catalysed by glycerol-3-phosphate dehydrogenase (NAD(P)+): BZ21_3407.
  sn-Glycerol 3-phosphate <=> Glycerone phosphate. sn-Glycerol 3-phosphate + FAD <=> Glycerone phosphate + FADH2 (R00848, EC 1.1.5.3). Catalysed by glycerol-3-phosphate dehydrogenase: BZ21_3116, glpA (BZ21_3566); glycerol-3-phosphate dehydrogenase subunit B: glpB (BZ21_3567); glycerol-3-phosphate dehydrogenase subunit C: glpC (BZ21_3568).
  sn-Glycerol 3-phosphate => 1-Acyl-sn-glycerol 3-phosphate. sn-Glycerol 3-phosphate + Acyl-CoA <=> 1-Acyl-sn-glycerol 3-phosphate + CoA (R00851, EC 2.3.1.15). Catalysed by glycerol-3-phosphate O-acyltransferase: plsB (BZ21_3738).
  sn-Glycerol 3-phosphate => 1-Acyl-sn-glycerol 3-phosphate. Acyl phosphate + sn-Glycerol 3-phosphate <=> 1-Acyl-sn-glycerol 3-phosphate + Orthophosphate (R12241, EC 2.3.1.275). Catalysed by acyl phosphate:glycerol-3-phosphate acyltransferase: plsY (BZ21_2696).
  Phosphatidylserine => 2-Acyl-sn-glycero-3-phosphoserine. Phosphatidylserine + H2O <=> 2-Acyl-sn-glycero-3-phosphoserine + Fatty acid (R04034, EC 3.1.1.32). Catalysed by phospholipase A1/A2: pldA.
  Phosphatidylethanolamine => 1-Acyl-sn-glycero-3-phosphoethanolamine. Phosphatidylethanolamine + H2O <=> 1-Acyl-sn-glycero-3-phosphoethanolamine + Fatty acid (R02053, EC 3.1.1.4). Catalysed by phospholipase A1/A2: pldA.
  sn-Glycero-3-phosphoethanolamine => Ethanolamine + sn-Glycerol 3-phosphate. sn-Glycero-3-phosphoethanolamine + H2O <=> Ethanolamine + sn-Glycerol 3-phosphate (R01470, EC 3.1.4.46). Catalysed by glycerophosphoryl diester phosphodiesterase: BZ21_3565, ugpQ.
  Phosphatidylethanolamine => 2-Acyl-sn-glycero-3-phosphoethanolamine. Phosphatidylethanolamine + H2O <=> 2-Acyl-sn-glycero-3-phosphoethanolamine + Fatty acid (R02054, EC 3.1.1.32). Catalysed by phospholipase A1/A2: pldA.
  2-Acyl-sn-glycero-3-phosphoethanolamine => Phosphatidylethanolamine. Acyl-[acyl-carrier protein] + 2-Acyl-sn-glycero-3-phosphoethanolamine <=> Acyl-carrier protein + Phosphatidylethanolamine (R04864, EC 2.3.1.40). Catalysed by acyl-[acyl-carrier-protein]-phospholipid O-acyltransferase / long-chain-fatty-acid--[acyl-carrier-protein] ligase: BZ21_2360.
  CDP-diacylglycerol => Phosphatidate. CDP-diacylglycerol + H2O <=> CMP + Phosphatidate (R01797, EC 3.6.1.26). Catalysed by CDP-diacylglycerol pyrophosphatase: BZ21_3179.
  CDP-diacylglycerol => Phosphatidylglycerophosphate. CDP-diacylglycerol + sn-Glycerol 3-phosphate <=> CMP + Phosphatidylglycerophosphate (R01801, EC 2.7.8.5). Catalysed by CDP-diacylglycerol---glycerol-3-phosphate 3-phosphatidyltransferase: pgsA (BZ21_1092).
  Phosphatidylglycerophosphate => Phosphatidylglycerol. Phosphatidylglycerophosphate + H2O <=> Phosphatidylglycerol + Orthophosphate (R02029, EC 3.1.3.27). Catalysed by phosphatidylglycerophosphatase A: pgpA (BZ21_183); phosphatidylglycerophosphatase B: BZ21_1425; phosphatidylglycerophosphatase C: BZ21_2183.
  Phosphatidylglycerol => Cardiolipin. 2 Phosphatidylglycerol <=> Cardiolipin + Glycerol (R07390, EC 2.7.8.-). Catalysed by cardiolipin synthase A/B: cls (BZ21_1393).

[Other genes on the map]
  BZ21_3562: prolyl oligopeptidase family protein [K01048; EC 3.1.1.5]

[Modules complete in this genome]
  Phosphatidylethanolamine (PE) biosynthesis, PA => PS => PE (M00093)
